A KEGG organism pathway
Organism: Nocardioides sp. JQ2195 (Prokaryotes > Bacteria > Actinomycetota > Nocardioides)
Projected from a reference pathway through KEGG orthologs, so not all of it need apply to this organism.
Only part of this genome's gene assignments is listed here.

Reactions
L-Glutamate => gamma-L-Glutamyl-L-cysteine. ATP + L-Glutamate + L-Cysteine <=> ADP + Orthophosphate + gamma-L-Glutamyl-L-cysteine (R00894, EC 6.3.2.2). Catalysed by glutamate---cysteine ligase / carboxylate-amine ligase: ncot_11245, ncot_15870.
5-Oxoproline => L-Glutamate. ATP + 5-Oxoproline + 2 H2O <=> ADP + Orthophosphate + L-Glutamate (R00251, EC 3.5.2.9). Catalysed by 5-oxoprolinase (ATP-hydrolysing) subunit A: ncot_18820.
Cys-Gly => Glycine + L-Cysteine. Cys-Gly + H2O <=> L-Cysteine + Glycine (R00899, EC 3.4.11.2). Catalysed by aminopeptidase N: pepN (ncot_05145), pepN (ncot_08505).
R-S-Cysteinylglycine => S-Substituted L-cysteine + Glycine. R-S-Cysteinylglycine + H2O <=> S-Substituted L-cysteine + Glycine (R04951, EC 3.4.11.2). Catalysed by aminopeptidase N: pepN.
NADP+ => NADPH. Isocitrate + NADP+ <=> 2-Oxoglutarate + CO2 + NADPH + H+ (R00267, EC 1.1.1.42). Catalysed by isocitrate dehydrogenase: ncot_04055.
NADP+ => NADPH. 6-Phospho-D-gluconate + NADP+ <=> D-Ribulose 5-phosphate + CO2 + NADPH + H+ (R01528, EC 1.1.1.44). Catalysed by 6-phosphogluconate dehydrogenase: gnd (ncot_00015).
NADP+ => NADPH. beta-D-Glucose 6-phosphate + NADP+ <=> D-Glucono-1,5-lactone 6-phosphate + NADPH + H+ (R02736, EC 1.1.1.363, 1.1.1.49). Catalysed by glucose-6-phosphate 1-dehydrogenase: zwf (ncot_18525).

Name of this pathway: Glutathione metabolism - Nocardioides sp. JQ2195
KEGG pathway noca00480
Class: Metabolism > Metabolism of other amino acids
